Curcumin Degradation (SMP0462091, PW494642)

Organism: Escherichia coli O26:H11 str. 11368
Category: Metabolite Pathway / Metabolic
Propagated by homology from SMP0001910

Summary:
Curcumin is metabolized by being reduced through a NADPH dependent curcumin reductase resulting in a dihydrocurcumin. This compound is then reduced again through a NADPH-dependent dihydrocurcumin reductase resulting in a tetrahydrocurcumin. It is not know yet how this compound enters E.coli